# Metabolic pathways - Desmodus rotundus (common vampire bat) (part 4 of 15)
KEGG pathway dro01100
Organism: Desmodus rotundus (common vampire bat) (Eukaryotes > Animals > Mammals > Chiroptera)
The steps and any description are KEGG's general ones. This genome's genes are matched to them by orthology.

[Ubiquinone biosynthesis, eukaryotes, 4-hydroxybenzoate + polyprenyl-PP => ubiquinone (module M00128, complete in this genome)]
Step 4: 3-Methoxy-4-hydroxy-5-polyprenylbenzoate <=> 2-Polyprenyl-6-methoxyphenol. 3-Methoxy-4-hydroxy-5-polyprenylbenzoate <=> 2-Polyprenyl-6-methoxyphenol + CO2 (R08772, EC 4.1.1.130). Catalysed by 4-hydroxy-3-methoxy-5-polyprenylbenzoate decarboxylase: COQ4 (112306344).
Step 5: 2-Polyprenyl-6-methoxyphenol <=> 2-Methoxy-6-all-trans-polyprenyl-1,4-benzoquinol. 2-Polyprenyl-6-methoxyphenol + 2 Reduced [2Fe-2S] ferredoxin + Oxygen + 2 H+ <=> 2-Methoxy-6-all-trans-polyprenyl-1,4-benzoquinol + 2 Oxidized [2Fe-2S] ferredoxin + H2O (R13426, EC 1.14.15.46). Catalysed by 4-hydroxy-3-polyprenylbenzoate 5-hydroxylase / 2-methoxy-6-polyprenylphenol 4-hydroxylase: COQ6.
Step 6: 2-Methoxy-6-all-trans-polyprenyl-1,4-benzoquinol <=> 5-Methoxy-2-methyl-3-(all-trans-polyprenyl)benzene-1,4-diol. S-Adenosyl-L-methionine + 2-Methoxy-6-all-trans-polyprenyl-1,4-benzoquinol <=> S-Adenosyl-L-homocysteine + 5-Methoxy-2-methyl-3-(all-trans-polyprenyl)benzene-1,4-diol (R09737, EC 2.1.1.201). Catalysed by 2-methoxy-6-polyprenyl-1,4-benzoquinol methylase: COQ5 (112310752).
Step 7: 5-Methoxy-2-methyl-3-(all-trans-polyprenyl)benzene-1,4-diol => 2-Polyprenyl-3-methyl-6-methoxy-1,4-benzoquinone. Reaction R13456. No gene is listed for this step.
Step 8: 2-Polyprenyl-3-methyl-6-methoxy-1,4-benzoquinone <=> 2-Polyprenyl-3-methyl-5-hydroxy-6-methoxy-1,4-benzoquinone. 2-Polyprenyl-3-methyl-6-methoxy-1,4-benzoquinone + NADH + Oxygen <=> 2-Polyprenyl-3-methyl-5-hydroxy-6-methoxy-1,4-benzoquinone + NAD+ + H2O (R13408, EC 1.14.13.253). Catalysed by 3-demethoxyubiquinone 3-hydroxylase (NADH): COQ7 (112314982).
Step 9: 2-Polyprenyl-3-methyl-5-hydroxy-6-methoxy-1,4-benzoquinone <=> Ubiquinone. 2-Polyprenyl-3-methyl-5-hydroxy-6-methoxy-1,4-benzoquinone + S-Adenosyl-L-methionine <=> Ubiquinone + S-Adenosyl-L-homocysteine (R08781, EC 2.1.1.64). Catalysed by polyprenyldihydroxybenzoate methyltransferase / 3-demethylubiquinol 3-O-methyltransferase: COQ3.

[Tryptophan metabolism, tryptophan => kynurenine => 2-aminomuconate (module M00038, complete in this genome)]
Step 1: L-Tryptophan <=> L-Formylkynurenine. Reaction R00678 (TDO2, IDO2, IDO1), as in step 1 of module M00912.
Step 2: L-Formylkynurenine <=> L-Kynurenine. Reaction R01959 (AFMID), as in step 2 of module M00912.
Step 3: L-Kynurenine <=> 3-Hydroxy-L-kynurenine. Reaction R01960 (KMO), as in step 3 of module M00912.
Step 4: 3-Hydroxy-L-kynurenine <=> 3-Hydroxyanthranilate. Reaction R02668 (KYNU), as in step 4 of module M00912.
Step 5: 3-Hydroxyanthranilate <=> 2-Amino-3-carboxymuconate semialdehyde. Reaction R02665 (HAAO), as in step 5 of module M00912.
Step 6: 2-Amino-3-carboxymuconate semialdehyde <=> 2-Aminomuconate semialdehyde. 2-Amino-3-carboxymuconate semialdehyde <=> 2-Aminomuconate semialdehyde + CO2 (R04323, EC 4.1.1.45). Catalysed by aminocarboxymuconate-semialdehyde decarboxylase: ACMSD (112313143).
Step 7: 2-Aminomuconate semialdehyde <=> 2-Aminomuconate. 2-Aminomuconate semialdehyde + NAD+ + H2O <=> 2-Aminomuconate + H+ + NADH (R03889, EC 1.2.1.32). Catalysed by aminomuconate-semialdehyde dehydrogenase: ALDH8A1 (112297380).

[C5 isoprenoid biosynthesis, mevalonate pathway (module M00095, complete in this genome)]
Step 1: Acetyl-CoA <=> Acetoacetyl-CoA. Reaction R00238 (ACAT2, ACAT1, ACAA2, HADHB, ACAA1), as in step 28 of module M00087.
Step 2: Acetoacetyl-CoA + Acetyl-CoA <=> (S)-3-Hydroxy-3-methylglutaryl-CoA. (S)-3-Hydroxy-3-methylglutaryl-CoA + CoA <=> Acetyl-CoA + H2O + Acetoacetyl-CoA (R01978, EC 2.3.3.10). Catalysed by hydroxymethylglutaryl-CoA synthase: HMGCS2 (112313793), HMGCS1 (112315296).
Step 3: (S)-3-Hydroxy-3-methylglutaryl-CoA <=> (R)-Mevalonate. (R)-Mevalonate + CoA + 2 NADP+ <=> (S)-3-Hydroxy-3-methylglutaryl-CoA + 2 NADPH + 2 H+ (R02082, EC 1.1.1.34). Catalysed by hydroxymethylglutaryl-CoA reductase (NADPH): HMGCR (112307523).
Step 4: (R)-Mevalonate <=> (R)-5-Phosphomevalonate. ATP + (R)-Mevalonate <=> ADP + (R)-5-Phosphomevalonate (R02245, EC 2.7.1.36). Catalysed by mevalonate kinase: MVK (112310784).
Step 5: (R)-5-Phosphomevalonate <=> (R)-5-Diphosphomevalonate. ATP + (R)-5-Phosphomevalonate <=> ADP + (R)-5-Diphosphomevalonate (R03245, EC 2.7.4.2). Catalysed by phosphomevalonate kinase: PMVK (112314326).
Step 6: (R)-5-Diphosphomevalonate <=> Isopentenyl diphosphate. ATP + (R)-5-Diphosphomevalonate <=> ADP + Orthophosphate + Isopentenyl diphosphate + CO2 (R01121, EC 4.1.1.33). Catalysed by diphosphomevalonate decarboxylase: MVD (112300692).
Step 7: Isopentenyl diphosphate <=> Dimethylallyl diphosphate (R01123, EC 5.3.3.2). Catalysed by isopentenyl-diphosphate Delta-isomerase: IDI1 (112323097).

[Steroid hormone biosynthesis, cholesterol => pregnenolone => progesterone (module M00107, complete in this genome)]
Step 1: Cholesterol <=> 20alpha-Hydroxycholesterol. Cholesterol + Oxygen + 2 H+ + 2 Reduced adrenal ferredoxin <=> 20alpha-Hydroxycholesterol + H2O + 2 Oxidized adrenal ferredoxin (R01454, EC 1.14.15.6). Catalysed by cholesterol monooxygenase (side-chain-cleaving): CYP11A1 (112301926).
Step 2: 20alpha-Hydroxycholesterol <=> 20alpha,22beta-Dihydroxycholesterol. 20alpha-Hydroxycholesterol + Oxygen + 2 Reduced adrenal ferredoxin + 2 H+ <=> 20alpha,22beta-Dihydroxycholesterol + H2O + 2 Oxidized adrenal ferredoxin (R04854, EC 1.14.15.6). Catalysed by cholesterol monooxygenase (side-chain-cleaving): CYP11A1.
Step 3: From the substrate of step 1: Cholesterol <=> 22(R)-Hydroxycholesterol. Cholesterol + Oxygen + 2 Reduced adrenal ferredoxin + 2 H+ <=> 22(R)-Hydroxycholesterol + H2O + 2 Oxidized adrenal ferredoxin (R02723, EC 1.14.15.6). Catalysed by cholesterol monooxygenase (side-chain-cleaving): CYP11A1.
Step 4: 22(R)-Hydroxycholesterol <=> 20alpha,22beta-Dihydroxycholesterol. 22(R)-Hydroxycholesterol + Oxygen + 2 Reduced adrenal ferredoxin + 2 H+ <=> 20alpha,22beta-Dihydroxycholesterol + H2O + 2 Oxidized adrenal ferredoxin (R04855, EC 1.14.15.6). Catalysed by cholesterol monooxygenase (side-chain-cleaving): CYP11A1.
Step 5: 20alpha,22beta-Dihydroxycholesterol <=> Pregnenolone. 20alpha,22beta-Dihydroxycholesterol + Oxygen + 2 Reduced adrenal ferredoxin + 2 H+ <=> 4-Methylpentanal + Pregnenolone + 2 H2O + 2 Oxidized adrenal ferredoxin (R03933, EC 1.14.15.6). Catalysed by cholesterol monooxygenase (side-chain-cleaving): CYP11A1.
Step 6: Pregnenolone <=> Progesterone. Pregnenolone + NAD+ <=> Progesterone + NADH + H+ (R02216, EC 1.1.1.145, 5.3.3.1). Catalysed by 3beta-hydroxy-Delta5-steroid dehydrogenase / steroid Delta-isomerase: HSD3B2 (112314004).

[C19/C18-Steroid hormone biosynthesis, pregnenolone => androstenedione => estrone (module M00110, complete in this genome)]
Step 1: Pregnenolone <=> 17alpha-Hydroxypregnenolone. Pregnenolone + [Reduced NADPH---hemoprotein reductase] + Oxygen <=> 17alpha-Hydroxypregnenolone + [Oxidized NADPH---hemoprotein reductase] + H2O (R03783, EC 1.14.14.19). Catalysed by steroid 17alpha-monooxygenase / 17alpha-hydroxyprogesterone deacetylase: CYP17A1 (112300189).
Step 2: 17alpha-Hydroxypregnenolone <=> Dehydroepiandrosterone. 17alpha-Hydroxypregnenolone + [Reduced NADPH---hemoprotein reductase] + Oxygen <=> Dehydroepiandrosterone + Acetate + [Oxidized NADPH---hemoprotein reductase] + H2O (R08517, EC 1.14.14.32). Catalysed by steroid 17alpha-monooxygenase / 17alpha-hydroxyprogesterone deacetylase: CYP17A1.
Step 3: Dehydroepiandrosterone <=> Androstenedione. Dehydroepiandrosterone + NAD+ <=> Androstenedione + NADH + H+ (R01837, EC 1.1.1.145, 5.3.3.1). Catalysed by 3beta-hydroxy-Delta5-steroid dehydrogenase / steroid Delta-isomerase: HSD3B2.
Step 4: Androstenedione <=> 19-Hydroxyandrost-4-ene-3,17-dione. Androstenedione + [Reduced NADPH---hemoprotein reductase] + Oxygen <=> 19-Hydroxyandrost-4-ene-3,17-dione + [Oxidized NADPH---hemoprotein reductase] + H2O (R01840, EC 1.14.14.14). Catalysed by aromatase: CYP19A1 (112311730).
Step 5: 19-Hydroxyandrost-4-ene-3,17-dione <=> 19-Oxoandrost-4-ene-3,17-dione. 19-Hydroxyandrost-4-ene-3,17-dione + [Reduced NADPH---hemoprotein reductase] + Oxygen <=> 19-Oxoandrost-4-ene-3,17-dione + [Oxidized NADPH---hemoprotein reductase] + 2 H2O (R04759, EC 1.14.14.14). Catalysed by aromatase: CYP19A1.
Step 6: 19-Oxoandrost-4-ene-3,17-dione <=> Estrone. 19-Oxoandrost-4-ene-3,17-dione + Oxygen + [Reduced NADPH---hemoprotein reductase] <=> Estrone + Formate + [Oxidized NADPH---hemoprotein reductase] + H2O (R02351, EC 1.14.14.14). Catalysed by aromatase: CYP19A1.

[Pyrimidine degradation, uracil => beta-alanine, thymine => 3-aminoisobutanoate (module M00046, complete in this genome)]
Step 1: Uracil <=> 5,6-Dihydrouracil. 5,6-Dihydrouracil + NADP+ <=> Uracil + NADPH + H+ (R00978, EC 1.3.1.2). Catalysed by dihydropyrimidine dehydrogenase (NADP+): DPYD (112313689).
Step 2: 5,6-Dihydrouracil <=> 3-Ureidopropionate. 5,6-Dihydrouracil + H2O <=> 3-Ureidopropionate (R02269, EC 3.5.2.2). Catalysed by dihydropyrimidinase: DPYS (112315738).
Step 3: 3-Ureidopropionate <=> beta-Alanine. 3-Ureidopropionate + H2O <=> beta-Alanine + CO2 + Ammonia (R00905, EC 3.5.1.6). Catalysed by beta-ureidopropionase: UPB1 (112310879).
Step 4: New starting compound: Thymine <=> (R)-5,6-Dihydrothymine. (R)-5,6-Dihydrothymine + NADP+ <=> Thymine + NADPH + H+ (R01415, EC 1.3.1.2). Catalysed by dihydropyrimidine dehydrogenase (NADP+): DPYD.
Step 5: (R)-5,6-Dihydrothymine <=> (R)-3-Ureidoisobutyrate. (R)-5,6-Dihydrothymine + H2O <=> (R)-3-Ureidoisobutyrate (R03055, EC 3.5.2.2). Catalysed by dihydropyrimidinase: DPYS.
Step 6: (R)-3-Ureidoisobutyrate <=> (R)-3-Amino-2-methylpropanoate. (R)-3-Ureidoisobutyrate + H2O <=> (R)-3-Amino-2-methylpropanoate + CO2 + Ammonia (R04666, EC 3.5.1.6). Catalysed by beta-ureidopropionase: UPB1.

[Tyrosine degradation, tyrosine => homogentisate (module M00044, complete in this genome)]
Step 1: L-Tyrosine <=> 3-(4-Hydroxyphenyl)pyruvate. L-Tyrosine + 2-Oxoglutarate <=> 3-(4-Hydroxyphenyl)pyruvate + L-Glutamate (R00734, EC 2.6.1.1, 2.6.1.5). Catalysed by tyrosine aminotransferase: TAT; aspartate aminotransferase, cytoplasmic: GOT1 (112300403), GOT1L1 (112306693); aspartate aminotransferase, mitochondrial: GOT2 (112296643). Alternatively: L-Tyrosine + H2O + Oxygen <=> 3-(4-Hydroxyphenyl)pyruvate + Ammonia + Hydrogen peroxide (R00729, EC 1.4.3.2). Catalysed by L-amino-acid oxidase: IL4I1 (112310093).
Step 2: 3-(4-Hydroxyphenyl)pyruvate <=> Homogentisate. 3-(4-Hydroxyphenyl)pyruvate + Oxygen <=> Homogentisate + CO2 (R02521, EC 1.13.11.27). Catalysed by 4-hydroxyphenylpyruvate dioxygenase: HPD (112310645).
Step 3: Homogentisate <=> 4-Maleylacetoacetate. Homogentisate + Oxygen <=> 4-Maleylacetoacetate (R02519, EC 1.13.11.5). Catalysed by homogentisate 1,2-dioxygenase: HGD (112320542).
Step 4: 4-Maleylacetoacetate <=> 4-Fumarylacetoacetate (R03181, EC 5.2.1.2). Catalysed by maleylacetoacetate isomerase: GSTZ1 (112311393).
Step 5: 4-Fumarylacetoacetate <=> Acetoacetate + Fumarate. Acetoacetate + Fumarate <=> 4-Fumarylacetoacetate + H2O (R01364, EC 3.7.1.2). Catalysed by fumarylacetoacetase: FAH (112305994).

[Tetrahydrobiopterin biosynthesis, GTP => BH4 (module M00842, complete in this genome)]
Step 1: GTP <=> Formamidopyrimidine nucleoside triphosphate. GTP + H2O <=> Formamidopyrimidine nucleoside triphosphate (R00428, EC 3.5.4.16). Catalysed by GTP cyclohydrolase IA: GCH1 (112311445).
Step 2: Formamidopyrimidine nucleoside triphosphate <=> 2,5-Diaminopyrimidine nucleoside triphosphate. Formamidopyrimidine nucleoside triphosphate + H2O <=> 2,5-Diaminopyrimidine nucleoside triphosphate + Formate (R05046, EC 3.5.4.16). Catalysed by GTP cyclohydrolase IA: GCH1.
Step 3: 2,5-Diaminopyrimidine nucleoside triphosphate <=> 2,5-Diamino-6-(5'-triphosphoryl-3',4'-trihydroxy-2'-oxopentyl)-amino-4-oxopyrimidine (R05048, EC 3.5.4.16). Catalysed by GTP cyclohydrolase IA: GCH1.
Step 4: 2,5-Diamino-6-(5'-triphosphoryl-3',4'-trihydroxy-2'-oxopentyl)-amino-4-oxopyrimidine <=> 7,8-Dihydroneopterin 3'-triphosphate. 7,8-Dihydroneopterin 3'-triphosphate + H2O <=> 2,5-Diamino-6-(5'-triphosphoryl-3',4'-trihydroxy-2'-oxopentyl)-amino-4-oxopyrimidine (R04639, EC 3.5.4.16). Catalysed by GTP cyclohydrolase IA: GCH1.
Step 5: 7,8-Dihydroneopterin 3'-triphosphate <=> 6-Pyruvoyltetrahydropterin. 7,8-Dihydroneopterin 3'-triphosphate <=> 6-Pyruvoyltetrahydropterin + Triphosphate (R04286, EC 4.2.3.12). Catalysed by 6-pyruvoyltetrahydropterin/6-carboxytetrahydropterin synthase: PTS (112314193).
Step 6: 6-Pyruvoyltetrahydropterin <=> Tetrahydrobiopterin. Tetrahydrobiopterin + 2 NADP+ <=> 6-Pyruvoyltetrahydropterin + 2 NADPH + 2 H+ (R08208, EC 1.1.1.153). Catalysed by sepiapterin reductase: SPR (112297851).

[Pyrimidine deoxyribonucleotide biosynthesis, UDP => dTTP (module M00938, complete in this genome)]
Step 1: UDP <=> dUDP. Reaction R02018 (RRM1, RRM2, RRM2B), as in step 7 of module M00053.
Step 2: dUDP <=> dUTP. Reaction R02331 (NME3, NME4, NME7, NME6, 112316313, 112316314, AK9), as in step 8 of module M00053.
Step 3: dUTP <=> dUMP. dUTP + H2O <=> dUMP + Diphosphate (R02100, EC 3.6.1.23). Catalysed by dUTP diphosphatase: DUT (112311765).
Step 4: dUMP <=> dTMP. dUMP + 5,10-Methylenetetrahydrofolate <=> Dihydrofolate + dTMP (R02101, EC 2.1.1.45). Catalysed by thymidylate synthase: TYMS (112322589).
Step 5: dTMP <=> dTDP. ATP + dTMP <=> ADP + dTDP (R02094, EC 2.7.4.9). Catalysed by dTMP kinase: DTYMK (112308055).
Step 6: dTDP <=> dTTP. ATP + dTDP <=> ADP + dTTP (R02093, EC 2.7.4.6). Catalysed by nucleoside-diphosphate kinase: NME3, NME4, NME7, NME6, 112316313, 112316314; adenylate/nucleoside-diphosphate kinase: AK9.

[CMP-Neu5Ac/Neu5Gc biosynthesis, animals, UDP-GlcNAc => CMP-Neu5Ac => CMP-Neu5Gc (module M00955, complete in this genome)]
Step 1: UDP-N-acetyl-alpha-D-glucosamine <=> N-Acetyl-D-mannosamine. UDP-N-acetyl-alpha-D-glucosamine + H2O <=> N-Acetyl-D-mannosamine + UDP (R00414, EC 3.2.1.183). Catalysed by bifunctional UDP-N-acetylglucosamine 2-epimerase / N-acetylmannosamine kinase: GNE (112304599).
Step 2: N-Acetyl-D-mannosamine <=> N-Acetyl-D-mannosamine 6-phosphate. ATP + N-Acetyl-D-mannosamine <=> ADP + N-Acetyl-D-mannosamine 6-phosphate (R02705, EC 2.7.1.60). Catalysed by bifunctional UDP-N-acetylglucosamine 2-epimerase / N-acetylmannosamine kinase: GNE.
Step 3: N-Acetyl-D-mannosamine 6-phosphate <=> N-Acetylneuraminate 9-phosphate. N-Acetylneuraminate 9-phosphate + Orthophosphate <=> N-Acetyl-D-mannosamine 6-phosphate + Phosphoenolpyruvate + H2O (R04435, EC 2.5.1.56, 2.5.1.57). Catalysed by sialic acid synthase: NANS (112304493).
Step 4: N-Acetylneuraminate 9-phosphate <=> N-Acetylneuraminate. N-Acetylneuraminate 9-phosphate + H2O <=> N-Acetylneuraminate + Orthophosphate (R01805, EC 3.1.3.29). Catalysed by N-acylneuraminate-9-phosphatase: NANP (112319728).
Step 5: N-Acetylneuraminate <=> CMP-N-acetylneuraminate. CTP + N-Acetylneuraminate <=> Diphosphate + CMP-N-acetylneuraminate (R01117, EC 2.7.7.43). Catalysed by N-acylneuraminate/3-deoxy-D-glycero-D-galacto-nononate cytidylyltransferase: CMAS (112318410).
Step 6: CMP-N-acetylneuraminate <=> CMP-N-glycoloylneuraminate. CMP-N-acetylneuraminate + 2 Ferrocytochrome b5 + Oxygen + 2 H+ <=> CMP-N-glycoloylneuraminate + 2 Ferricytochrome b5 + H2O (R01115, EC 1.14.18.2). Catalysed by CMP-N-acetylneuraminate monooxygenase: 112313605.

[C19-Steroid hormone biosynthesis, pregnenolone => testosterone => dihydrotestosterone (module M00976, complete in this genome)]
Step 1: Pregnenolone <=> 17alpha-Hydroxypregnenolone. Reaction R03783 (CYP17A1), as in step 1 of module M00110.
Step 2: 17alpha-Hydroxypregnenolone <=> Dehydroepiandrosterone. Reaction R08517 (CYP17A1), as in step 2 of module M00110.
Step 3: Dehydroepiandrosterone <=> Androstenedione. Reaction R01837 (HSD3B2), as in step 3 of module M00110.
Step 4: Androstenedione <=> Testosterone. Testosterone + NAD+ <=> Androstenedione + NADH + H+ (R01836, EC 1.1.1.239, 1.1.1.51). Catalysed by aldo-keto reductase family 1 member C3: 112321159, 112323007; 17beta-estradiol 17-dehydrogenase / 3alpha(17beta)-hydroxysteroid dehydrogenase (NAD+): HSD17B2 (112300652); 17beta-estradiol 17-dehydrogenase / 3alpha(17beta)-hydroxysteroid dehydrogenase (NAD+) / 3-oxoacyl-[acyl-carrier protein] reductase alpha subunit: HSD17B8 (112302215). Alternatively: Testosterone + NADP+ <=> Androstenedione + NADPH + H+ (R01838, EC 1.1.1.51, 1.1.1.64). Catalysed by aldo-keto reductase family 1 member C3: 112321159, 112323007; testosterone 17beta-dehydrogenase (NADP+): HSD17B3 (112302772).
Step 5: Testosterone <=> Dihydrotestosterone. Dihydrotestosterone + NADP+ <=> Testosterone + NADPH + H+ (R02497, EC 1.3.1.22). Catalysed by 3-oxo-5-alpha-steroid 4-dehydrogenase 1: SRD5A1 (112321085); 3-oxo-5-alpha-steroid 4-dehydrogenase 2: SRD5A2 (112297688); 3-oxo-5-alpha-steroid 4-dehydrogenase 3 / polyprenol reductase: SRD5A3 (112316781).

[C21-Steroid hormone biosynthesis, progesterone => cortisol/cortisone (module M00109, complete in this genome)]
Step 1: Progesterone <=> 17alpha-Hydroxyprogesterone. Progesterone + [Reduced NADPH---hemoprotein reductase] + Oxygen <=> 17alpha-Hydroxyprogesterone + [Oxidized NADPH---hemoprotein reductase] + H2O (R02211, EC 1.14.14.19). Catalysed by steroid 17alpha-monooxygenase / 17alpha-hydroxyprogesterone deacetylase: CYP17A1.
Step 2: 17alpha-Hydroxyprogesterone <=> 11-Deoxycortisol. 17alpha-Hydroxyprogesterone + [Reduced NADPH---hemoprotein reductase] + Oxygen <=> 11-Deoxycortisol + [Oxidized NADPH---hemoprotein reductase] + H2O (R03326, EC 1.14.14.16). Catalysed by steroid 21-monooxygenase: CYP21A2 (112302380).
Step 3: 11-Deoxycortisol <=> Cortisol. 11-Deoxycortisol + 2 Reduced ferredoxin + Oxygen + 2 H+ <=> Cortisol + 2 Oxidized ferredoxin + H2O (R02843, EC 1.14.15.4). Catalysed by steroid 11beta-monooxygenase: 112315587.
Step 4: Cortisol <=> Cortisone. Cortisol + NAD+ <=> Cortisone + NADH + H+ (R02834, EC 1.1.1.-). Catalysed by corticosteroid 11-beta-dehydrogenase isozyme 2: HSD11B2 (112300862). Alternatively: Cortisol + NADP+ <=> Cortisone + NADPH + H+ (R02836, EC 1.1.1.146). Catalysed by corticosteroid 11-beta-dehydrogenase isozyme 1: HSD11B1 (112297497), HSD11B1L (112312415).

[Urea cycle (module M00029, complete in this genome)]
Step 1: Ammonia <=> Carbamoyl phosphate. 2 ATP + Ammonia + CO2 + H2O <=> 2 ADP + Orthophosphate + Carbamoyl phosphate (R00149, EC 6.3.4.16). Catalysed by carbamoyl-phosphate synthase (ammonia): CPS1 (112307671).
Step 2: Carbamoyl phosphate + L-Ornithine <=> L-Citrulline. Carbamoyl phosphate + L-Ornithine <=> Orthophosphate + L-Citrulline (R01398, EC 2.1.3.3). Catalysed by ornithine carbamoyltransferase: OTC (112307619).
Step 3: L-Citrulline + L-Aspartate <=> N-(L-Arginino)succinate. ATP + L-Citrulline + L-Aspartate <=> AMP + Diphosphate + N-(L-Arginino)succinate (R01954, EC 6.3.4.5). Catalysed by argininosuccinate synthase: ASS1 (112306329).
Step 4: N-(L-Arginino)succinate <=> L-Arginine + Fumarate. N-(L-Arginino)succinate <=> Fumarate + L-Arginine (R01086, EC 4.3.2.1). Catalysed by argininosuccinate lyase: ASL (112314872).
Step 5: L-Arginine <=> L-Ornithine + Urea. L-Arginine + H2O <=> L-Ornithine + Urea (R00551, EC 3.5.3.1). Catalysed by arginase: ARG1 (112297366), ARG2 (112311936).

[Guanine ribonucleotide biosynthesis, IMP => GDP,GTP (module M00050, complete in this genome)]
Step 1: IMP <=> Xanthosine 5'-phosphate. IMP + NAD+ + H2O <=> Xanthosine 5'-phosphate + NADH + H+ (R01130, EC 1.1.1.205). Catalysed by IMP dehydrogenase: IMPDH1 (112299734), IMPDH2 (112309878).
Step 2: Xanthosine 5'-phosphate <=> GMP. ATP + Xanthosine 5'-phosphate + Ammonia <=> AMP + Diphosphate + GMP (R01230, EC 6.3.5.2). Catalysed by GMP synthase (glutamine-hydrolysing): GMPS (112306915). Alternatively: ATP + Xanthosine 5'-phosphate + L-Glutamine + H2O <=> AMP + Diphosphate + GMP + L-Glutamate (R01231, EC 6.3.5.2). Catalysed by GMP synthase (glutamine-hydrolysing): GMPS.
Step 3: GMP <=> GDP. ATP + GMP <=> ADP + GDP (R00332, EC 2.7.4.8). Catalysed by guanylate kinase: GUK1 (112305212).
Step 4: GDP <=> GTP. ATP + GDP <=> ADP + GTP (R00330, EC 2.7.4.6). Catalysed by nucleoside-diphosphate kinase: NME3, NME4, NME7, NME6, 112316313, 112316314; adenylate/nucleoside-diphosphate kinase: AK9.

[Pyrimidine ribonucleotide biosynthesis, UMP => UDP/UTP,CDP/CTP (module M00052, complete in this genome)]
Step 1: UMP <=> UDP. ATP + UMP <=> ADP + UDP (R00158, EC 2.7.4.14). Catalysed by UMP-CMP kinase: CMPK1 (112314474); UMP-CMP kinase 2, mitochondrial: CMPK2 (112298006).
Step 2: UDP <=> UTP. ATP + UDP <=> ADP + UTP (R00156, EC 2.7.4.6). Catalysed by nucleoside-diphosphate kinase: NME3, NME4, NME7, NME6, 112316313, 112316314; adenylate/nucleoside-diphosphate kinase: AK9.
Step 3: UTP <=> CTP. ATP + UTP + Ammonia <=> ADP + Orthophosphate + CTP (R00571, EC 6.3.4.2). Catalysed by CTP synthase: CTPS1 (112299401), CTPS2 (112313388). Alternatively: ATP + UTP + L-Glutamine + H2O <=> ADP + Orthophosphate + CTP + L-Glutamate (R00573, EC 6.3.4.2). Catalysed by CTP synthase: CTPS1, CTPS2.
Step 4: CTP <=> CDP. ATP + CDP <=> ADP + CTP (R00570, EC 2.7.4.6). Catalysed by nucleoside-diphosphate kinase: NME3, NME4, NME7, NME6, 112316313, 112316314; adenylate/nucleoside-diphosphate kinase: AK9.

[C1-unit interconversion, eukaryotes (module M00141, complete in this genome)]
Step 1: Tetrahydrofolate <=> 5,10-Methylenetetrahydrofolate. 5,10-Methylenetetrahydrofolate + Glycine + H2O <=> Tetrahydrofolate + L-Serine (R00945, EC 2.1.2.1). Catalysed by glycine hydroxymethyltransferase: SHMT1 (112308428), SHMT2 (112319144).
Step 2: 5,10-Methylenetetrahydrofolate <=> 5,10-Methenyltetrahydrofolate. 5,10-Methylenetetrahydrofolate + NADP+ <=> 5,10-Methenyltetrahydrofolate + NADPH (R01220, EC 1.5.1.5). Catalysed by methylenetetrahydrofolate dehydrogenase (NADP+) / methenyltetrahydrofolate cyclohydrolase / formyltetrahydrofolate synthetase: MTHFD1 (112311419). Alternatively: 5,10-Methylenetetrahydrofolate + NAD+ <=> 5,10-Methenyltetrahydrofolate + NADH (R01218, EC 1.5.1.15). Catalysed by methylenetetrahydrofolate dehydrogenase(NAD+) / 5,10-methenyltetrahydrofolate cyclohydrolase: MTHFD2 (112303062).
Step 3: 5,10-Methenyltetrahydrofolate <=> 10-Formyltetrahydrofolate. 5,10-Methenyltetrahydrofolate + H2O <=> 10-Formyltetrahydrofolate + H+ (R01655, EC 3.5.4.9). Catalysed by methylenetetrahydrofolate dehydrogenase (NADP+) / methenyltetrahydrofolate cyclohydrolase / formyltetrahydrofolate synthetase: MTHFD1; methylenetetrahydrofolate dehydrogenase(NAD+) / 5,10-methenyltetrahydrofolate cyclohydrolase: MTHFD2.
Step 4: 10-Formyltetrahydrofolate <=> Tetrahydrofolate. Tetrahydrofolate + Formate + ATP <=> ADP + Orthophosphate + 10-Formyltetrahydrofolate (R00943, EC 6.3.4.3). Catalysed by methylenetetrahydrofolate dehydrogenase (NADP+) / methenyltetrahydrofolate cyclohydrolase / formyltetrahydrofolate synthetase: MTHFD1; monofunctional C1-tetrahydrofolate synthase, mitochondrial: MTHFD1L (112297123).

[Catecholamine biosynthesis, tyrosine => dopamine => noradrenaline => adrenaline (module M00042, complete in this genome)]
Step 1: L-Tyrosine <=> 3,4-Dihydroxy-L-phenylalanine. L-Tyrosine + Oxygen <=> 3,4-Dihydroxy-L-phenylalanine + H2O (R00731, EC 1.14.18.1). Catalysed by tyrosinase: TYR (112316020). Alternatively: Tetrahydrobiopterin + L-Tyrosine + Oxygen <=> 3,4-Dihydroxy-L-phenylalanine + Dihydrobiopterin + H2O (R01815, EC 1.14.16.2). Catalysed by tyrosine 3-monooxygenase: TH (112317145).
Step 2: 3,4-Dihydroxy-L-phenylalanine <=> Dopamine. 3,4-Dihydroxy-L-phenylalanine <=> Dopamine + CO2 (R02080, EC 4.1.1.28). Catalysed by aromatic-L-amino-acid/L-tryptophan decarboxylase: DDC (112307000).
Step 3: Dopamine <=> L-Noradrenaline. Dopamine + 2 Ascorbate + Oxygen <=> L-Noradrenaline + 2 Monodehydroascorbate + H2O (R02535, EC 1.14.17.1). Catalysed by dopamine beta-monooxygenase: DBH (112306436).
Step 4: L-Noradrenaline <=> L-Adrenaline. S-Adenosyl-L-methionine + L-Noradrenaline <=> S-Adenosyl-L-homocysteine + L-Adrenaline (R02533, EC 2.1.1.28). Catalysed by phenylethanolamine N-methyltransferase: PNMT (112316421).

[Coenzyme A biosynthesis, pantothenate => CoA (module M00120, complete in this genome)]
Step 1: Pantothenate <=> D-4'-Phosphopantothenate. ATP + Pantothenate <=> ADP + D-4'-Phosphopantothenate (R03018, EC 2.7.1.33). Catalysed by type II pantothenate kinase: PANK2 (112303907), PANK1 (112307338), PANK3 (112319598).
Step 2: D-4'-Phosphopantothenate <=> (R)-4'-Phosphopantothenoyl-L-cysteine. ATP + D-4'-Phosphopantothenate + L-Cysteine <=> AMP + Diphosphate + (R)-4'-Phosphopantothenoyl-L-cysteine (R04230, EC 6.3.2.51). Catalysed by phosphopantothenate---cysteine ligase (ATP): PPCS (112299406).
Step 3: (R)-4'-Phosphopantothenoyl-L-cysteine <=> Pantetheine 4'-phosphate. (R)-4'-Phosphopantothenoyl-L-cysteine <=> Pantetheine 4'-phosphate + CO2 (R03269, EC 4.1.1.36). Catalysed by phosphopantothenoylcysteine decarboxylase: PPCDC (112301828).
Step 4: Pantetheine 4'-phosphate <=> Dephospho-CoA. ATP + Pantetheine 4'-phosphate <=> Diphosphate + Dephospho-CoA (R03035, EC 2.7.7.3). Catalysed by phosphopantetheine adenylyltransferase / dephospho-CoA kinase: COASY (112298565).
Step 5: Dephospho-CoA <=> CoA. ATP + Dephospho-CoA <=> ADP + CoA (R00130, EC 2.7.1.24). Catalysed by phosphopantetheine adenylyltransferase / dephospho-CoA kinase: COASY.

[Sphingosine biosynthesis (module M00099, complete in this genome)]
Step 1: Palmitoyl-CoA <=> 3-Dehydrosphinganine. Palmitoyl-CoA + L-Serine <=> 3-Dehydrosphinganine + CoA + CO2 (R01281, EC 2.3.1.50). Catalysed by serine palmitoyltransferase: SPTLC3 (112303815), SPTLC1 (112307276), SPTLC2 (112311869).
Step 2: 3-Dehydrosphinganine <=> Sphinganine. Sphinganine + NADP+ <=> 3-Dehydrosphinganine + NADPH + H+ (R02978, EC 1.1.1.102). Catalysed by 3-dehydrosphinganine reductase: KDSR (112322682).
Step 3: Sphinganine <=> Dihydroceramide. Acyl-CoA + Sphinganine <=> CoA + Dihydroceramide (R06517, EC 2.3.1.291, 2.3.1.297, 2.3.1.298, 2.3.1.299). Catalysed by sphingoid base N-stearoyltransferase: CERS1 (112305215); sphingoid base N-palmitoyltransferase: CERS5 (112318384), CERS6 (112322198); very-long-chain ceramide synthase: CERS4 (112305258), CERS2 (112313815); very-long-chain ceramide synthase / ultra-long-chain ceramide synthase: CERS3 (112306075).
Step 4: Dihydroceramide <=> N-Acylsphingosine. Dihydroceramide + 2 Ferrocytochrome b5 + Oxygen + 2 H+ <=> N-Acylsphingosine + 2 Ferricytochrome b5 + 2 H2O (R06519, EC 1.14.19.17). Catalysed by sphingolipid 4-desaturase/C4-monooxygenase: DEGS2 (112311909), DEGS1 (112318898).
Step 5: N-Acylsphingosine <=> Sphingosine. N-Acylsphingosine + H2O <=> Fatty acid + Sphingosine (R01494, EC 3.5.1.23). Catalysed by alkaline ceramidase: ACER2 (112302718), ACER1 (112312213); acid ceramidase: ASAH1 (112306675); neutral ceramidase: ASAH2 (112307346).

[N-glycan precursor trimming (module M00073, complete in this genome)]
Step 1: (Glc)3 (GlcNAc)2 (Man)9 (Asn)1 <=> (Glc)2 (GlcNAc)2 (Man)9 (Asn)1. H2O + G00009 <=> beta-D-Glucose + G00171 (R05979, EC 3.2.1.106). Catalysed by mannosyl-oligosaccharide glucosidase: MOGS (112303069).
Step 2: (Glc)2 (GlcNAc)2 (Man)9 (Asn)1 <=> (Glc)1 (GlcNAc)2 (Man)9 (Asn)1. H2O + G00171 <=> D-Glucose + G00010 (R05980, EC 3.2.1.207). Catalysed by mannosyl-oligosaccharide alpha-1,3-glucosidase: GANAB (112317063).
Step 3: (Glc)1 (GlcNAc)2 (Man)9 (Asn)1 <=> (GlcNAc)2 (Man)9 (Asn)1. H2O + G00010 <=> D-Glucose + G00011 (R05981, EC 3.2.1.207). Catalysed by mannosyl-oligosaccharide alpha-1,3-glucosidase: GANAB.
Step 4: (GlcNAc)2 (Man)9 (Asn)1 <=> (GlcNAc)2 (Man)8 (Asn)1. H2O + G00011 <=> D-Mannose + G10694 (R06722, EC 3.2.1.209). Catalysed by endoplasmic reticulum Man9GlcNAc2 1,2-alpha-mannosidase: MAN1B1 (112306395).
Step 5: (GlcNAc)2 (Man)8 (Asn)1 <=> (GlcNAc)2 (Man)5 (Asn)1. G10694 + 3 H2O <=> G00012 + 3 D-Mannose (R12479, EC 3.2.1.113). Catalysed by mannosyl-oligosaccharide alpha-1,2-mannosidase: MAN1A1 (112297042), MAN1C1 (112299230), MAN1A2 (112314012).

[Keratan sulfate degradation (module M00079, complete in this genome)]
Step 1: Keratan sulfate <=> (Gal)2 (GlcNAc)2 (S)3. Reaction R07805. No gene is listed for this step.
Step 2: (Gal)2 (GlcNAc)2 (S)3 <=> (Gal)2 (GlcNAc)2 (S)2. G01945 + H2O <=> G01977 + Sulfate (R07806, EC 3.1.6.4). Catalysed by N-acetylgalactosamine-6-sulfatase: GALNS (112300688).
Step 3: (Gal)2 (GlcNAc)2 (S)2 <=> (Gal)1 (GlcNAc)2 (S)2. G01977 + H2O <=> G13073 + D-Galactose (R07807, EC 3.2.1.23). Catalysed by beta-galactosidase: GLB1 (112309561).
Step 4: (Gal)1 (GlcNAc)2 (S)2 <=> (Gal)1 (GlcNAc)2 (S)1. G13073 + H2O <=> G13074 + Sulfate (R07808, EC 3.1.6.14). Catalysed by N-acetylglucosamine-6-sulfatase: GNS.
Step 5: (Gal)1 (GlcNAc)2 (S)1 <=> (Gal)1 (GlcNAc)1 (S)1. G13074 + H2O <=> G01391 + N-Acetyl-D-glucosamine (R07809, EC 3.2.1.52). Catalysed by hexosaminidase: HEXA (112301768), HEXB (112307432).
